Path2Models BMID000000142094: Polyketide sugar unit biosynthesis
Organism: Bacillus subtilis QB928
4 reactions and 4 genes.
The model assigns no subsystems; reactions are grouped by the KEGG pathway of their KEGG reaction, so a group may be only a fragment of its pathway. Arrows are two-way because the pipeline did not curate directions.

- H(+) + dTDP-4-dehydro-6-deoxy-L-mannose(2-) + NADPH ⇌ NADP(+) + dTDP-6-deoxy-beta-L-mannose in the intracellular. dTDP-6-deoxy-L-talose:NADP+ 4-oxidoreductase (EC 1.1.1.133, 1.1.1.134), encoded by B657_37820. KEGG R02776, R02777.
- dTDP-4-dehydro-6-deoxy-L-mannose(2-) ⇌ dTDP-4-dehydro-6-deoxy-alpha-D-glucose in the intracellular. dTDP-4-dehydro-6-deoxy-D-glucose 3,5-epimerase (EC 5.1.3.13), encoded by B657_37810. KEGG R06514.
- H2O + dTDP-4-dehydro-6-deoxy-alpha-D-glucose ⇌ dTDP-alpha-D-glucose in the intracellular. dTDPglucose 4,6-hydro-lyase (EC 4.2.1.46), encoded by B657_37830. KEGG R06513.
- H(+) + diphosphate(3-) + dTDP-alpha-D-glucose ⇌ H(+) + dTTP(3-) + alpha-D-glucose 1-phosphate(2-) in the intracellular. dTTP:alpha-D-glucose-1-phosphate thymidylyltransferase (EC 2.7.7.24, 2.7.7.33), encoded by B657_37840. KEGG R02328.

Genes: B657_37820, B657_37810, B657_37830, B657_37840